Cardiolipin Biosynthesis CL(i-14:0/22:0/22:0/24:0) (SMP0339799, PW345537)

Organism: Mus musculus
Category: Metabolite Pathway / Metabolic
Propagated by homology from PW255141

Summary:
Cardiolipin (CL) is an important component of the inner mitochondrial membrane where it constitutes about 20% of the total lipid composition. It is essential for the optimal function of numerous enzymes that are involved in mitochondrial energy metabolism (Wikipedia). Cardiolipin biosynthesis occurs mainly in the mitochondria, but there also exists an alternative synthesis route for CDP-diacylglycerol that takes place in the endoplasmic reticulum. This second route may supplement this pathway. All membrane-localized enzymes are coloured dark green in the image. First, dihydroxyacetone phosphate (or glycerone phosphate) from glycolysis is used by the cytosolic enzyme glycerol-3-phosphate dehydrogenase [NAD(+)] to synthesize sn-glycerol 3-phosphate. Second, the mitochondrial outer membrane enzyme glycerol-3-phosphate acyltransferase esterifies an acyl-group to the sn-1 position of sn-glycerol 3-phosphate to form 1-acyl-sn-glycerol 3-phosphate (lysophosphatidic acid or LPA). Third, the enzyme 1-acyl-sn-glycerol-3-phosphate acyltransferase converts LPA into phosphatidic acid (PA or 1,2-diacyl-sn-glycerol 3-phosphate) by esterifying an acyl-group to the sn-2 position of the glycerol backbone. PA is then transferred to the inner mitochondrial membrane to continue cardiolipin synthesis. Fourth, magnesium-dependent phosphatidate cytidylyltransferase catalyzes the conversion of PA into CDP-diacylglycerol. Fifth, CDP-diacylglycerol--glycerol-3-phosphate 3-phosphatidyltransferase synthesizes phosphatidylglycerophosphate (PGP). Sixth, phosphatidylglycerophosphatase and protein-tyrosine phosphatase dephosphorylates PGP to form phosphatidylglycerol (PG). Last, cardiolipin synthase catalyzes the synthesis of cardiolipin by transferring a phosphatidyl group from a second CDP-diacylglycerol to PG. It requires a divalent metal cation cofactor.

Reactions among these elements:
1. Dihydroxyacetone phosphate + NADH => Glycerol 3-phosphate + NAD; enzyme: Glycerol-3-phosphate dehydrogenase [NAD(+)], cytoplasmic (Gpd1)
2. Isotetradecanoyl-CoA + Glycerol 3-phosphate => Coenzyme A + LysoPA(i-14:0/0:0); enzyme: Glycerol-3-phosphate acyltransferase

Proteins:
Glycerol-3-phosphate dehydrogenase [NAD(+)], cytoplasmic (Gpd1, P13707); Glycerol-3-phosphate dehydrogenase [NAD(+)], cytoplasmic (Gpd1, Q5DTS5); 1-Acyl-sn-glycerol-3-phosphate acyltransferase epsilon (Agpat5, Q9D1E8); 1-acyl-sn-glycerol-3-phosphate acyltransferase epsilon (Agpat5, Q8CGN6); Phosphatidate cytidylyltransferase 2 (Cds2, Q99L43); Phosphatidate cytidylyltransferase 2 (Cds2, Q6NSU1); CDP-diacylglycerol--glycerol-3-phosphate 3-phosphatidyltransferase, mitochondrial (Pgs1, Q8BHF7); CDP-diacylglycerol--glycerol-3-phosphate 3-phosphatidyltransferase, mitochondrial (Pgs1, Q8R4R7); Phosphatidylglycerophosphatase and protein-tyrosine phosphatase 1 (Ptpmt1, Q66GT5); Phosphatidylglycerophosphatase and protein-tyrosine phosphatase 1 (Ptpmt1, Q9D622); Glycerol-3-phosphate acyltransferase; Cardiolipin synthase

Genes in the diagram:
Gpam, Crls1

Metabolites:
CDP-DG(22:0/24:0); Coenzyme A; Cytidine monophosphate; Cytidine triphosphate; Dihydroxyacetone phosphate; Docosanoyl-CoA; Glycerol 3-phosphate; Hydrogen Ion; Isotetradecanoyl-CoA; LysoPA(i-14:0/0:0); NAD; NADH; PG(16:0/16:0); Phosphate; Pyrophosphate; Water

References:
PMID 3027100, PMID 3755721, PMID 3015943, PMID 1721057, PMID 16682971, PMID 16141072